One subsystem of AGORA2 Myroides odoratimimus CCUG 3837, a genome-scale metabolic model of Myroides odoratimimus CCUG 3837, version 2.01: 225 reactions.
Reactions are grouped by the subsystem they have in other AGORA2 strains.

- meso-2,6-Diaminoheptanedioate [extracellular] <=> meso-2,6-Diaminoheptanedioate [periplasm]. meso-2,6-Diaminoheptanedioate diffusion extracellular to periplasm, no gene assigned.
- meso-2,6-Diaminoheptanedioate [periplasm] + proton [periplasm] <=> meso-2,6-Diaminoheptanedioate [cytoplasm] + proton [cytoplasm]. meso-2,6-Diaminoheptanedioate transport via proton symport, reversible, periplasmatic, no gene assigned.
- 2-Hydroxyphenylacetate [extracellular] <=> 2-Hydroxyphenylacetate [periplasm]. 2-Hydroxyphenylacetate diffusion extracellular to periplasm, no gene assigned.
- 2-Hydroxyphenylacetate [periplasm] + proton [periplasm] <=> 2-Hydroxyphenylacetate [cytoplasm] + proton [cytoplasm]. 2-Hydroxyphenylacetate transport in via proton symport reversible, periplasmatic, no gene assigned.
- 5-Fluorouracil [extracellular] <=> 5-Fluorouracil [periplasm]. 5-Fluorouracil diffusion extracellular to periplasm, no gene assigned.
- 5-Fluorouracil [periplasm] <=> 5-Fluorouracil [cytoplasm]. 5-Fluorouracil transport via Faciliated Diffusion, periplasmatic, no gene assigned.
- 7-Aminoclonazepam [extracellular] <=> 7-Aminoclonazepam [periplasm]. 7-Aminoclonazepam diffusion extracellular to periplasm, no gene assigned.
- 7-Aminoclonazepam [periplasm] <=> 7-Aminoclonazepam [cytoplasm]. 7-Aminoclonazepam transport, reversible, hypothetical reaction, periplasmatic, no gene assigned.
- Adenosine [extracellular] <=> Adenosine [periplasm]. Adenosine diffusion extracellular to periplasm, no gene assigned.
- Adenosine [periplasm] + proton [periplasm] <=> Adenosine [cytoplasm] + proton [cytoplasm]. Adenosine Transport Cnt3, periplasmatic, no gene assigned.
- Adenosylcobalamin [extracellular] <=> Adenosylcobalamin [periplasm]. Adenosylcobalamin diffusion extracellular to periplasm, no gene assigned.
- Adenosylcobalamin [periplasm] + ATP [cytoplasm] + Water [cytoplasm] => Adenosylcobalamin [cytoplasm] + ADP [cytoplasm] + proton [cytoplasm] + hydrogenphosphate [cytoplasm]. Adenosylcobalamin transport via ABC system, periplasmatic, no gene assigned.
- 2-Oxoglutarate [extracellular] <=> 2-Oxoglutarate [periplasm]. 2-Oxoglutarate diffusion extracellular to periplasm, no gene assigned.
- 2-Oxoglutarate [periplasm] + proton [periplasm] <=> 2-Oxoglutarate [cytoplasm] + proton [cytoplasm]. 2-oxoglutarate reversible transport via symport, periplasmatic, no gene assigned.
- L-alanyl-L-aspartate [extracellular] <=> L-alanyl-L-aspartate [periplasm]. L-alanyl-L-aspartate diffusion extracellular to periplasm, no gene assigned.
- L-alanyl-L-aspartate [periplasm] + ATP [cytoplasm] + Water [cytoplasm] => ADP [cytoplasm] + L-alanyl-L-aspartate [cytoplasm] + proton [cytoplasm] + hydrogenphosphate [cytoplasm]. L-alanyl-L-aspartate transport via ABC system, periplasmatic, no gene assigned.
- L-alanyl-L-glutamine [extracellular] <=> L-alanyl-L-glutamine [periplasm]. L-alanyl-L-glutamine diffusion extracellular to periplasm, no gene assigned.
- L-alanyl-L-glutamine [periplasm] + ATP [cytoplasm] + Water [cytoplasm] => ADP [cytoplasm] + L-alanyl-L-glutamine [cytoplasm] + proton [cytoplasm] + hydrogenphosphate [cytoplasm]. L-alanyl-L-glutamine transport via ABC system, periplasmatic, no gene assigned.
- L-alanyl-L-glutamate [extracellular] <=> L-alanyl-L-glutamate [periplasm]. L-alanyl-L-glutamate diffusion extracellular to periplasm, no gene assigned.
- L-alanyl-L-glutamate [periplasm] + ATP [cytoplasm] + Water [cytoplasm] => ADP [cytoplasm] + L-alanyl-L-glutamate [cytoplasm] + proton [cytoplasm] + hydrogenphosphate [cytoplasm]. L-alanyl-L-glutamate transport via ABC system, periplasmatic, no gene assigned.
- L-alanylglycine [extracellular] <=> L-alanylglycine [periplasm]. L-alanylglycine diffusion extracellular to periplasm, no gene assigned.
- L-alanylglycine [periplasm] + ATP [cytoplasm] + Water [cytoplasm] => ADP [cytoplasm] + L-alanylglycine [cytoplasm] + proton [cytoplasm] + hydrogenphosphate [cytoplasm]. L-alanylglycine transport via ABC system, periplasmatic, no gene assigned.
- L-alanyl-L-histidine [extracellular] <=> L-alanyl-L-histidine [periplasm]. L-alanyl-L-histidine diffusion extracellular to periplasm, no gene assigned.
- L-alanyl-L-histidine [periplasm] + ATP [cytoplasm] + Water [cytoplasm] => ADP [cytoplasm] + L-alanyl-L-histidine [cytoplasm] + proton [cytoplasm] + hydrogenphosphate [cytoplasm]. L-alanyl-L-histidine transport via ABC system, periplasmatic, no gene assigned.
- L-alanyl-L-leucine [extracellular] <=> L-alanyl-L-leucine [periplasm]. L-alanyl-L-leucine diffusion extracellular to periplasm, no gene assigned.
- L-alanyl-L-leucine [periplasm] + ATP [cytoplasm] + Water [cytoplasm] => ADP [cytoplasm] + L-alanyl-L-leucine [cytoplasm] + proton [cytoplasm] + hydrogenphosphate [cytoplasm]. L-alanyl-L-leucine transport via ABC system, periplasmatic, no gene assigned.
- L-alanyl-L-threonine [extracellular] <=> L-alanyl-L-threonine [periplasm]. L-alanyl-L-threonine diffusion extracellular to periplasm, no gene assigned.
- L-alanyl-L-threonine [periplasm] + ATP [cytoplasm] + Water [cytoplasm] => ADP [cytoplasm] + L-alanyl-L-threonine [cytoplasm] + proton [cytoplasm] + hydrogenphosphate [cytoplasm]. L-alanyl-L-threonine transport via ABC system, periplasmatic, no gene assigned.
- L-alanine [extracellular] <=> L-alanine [periplasm]. L-alanine diffusion extracellular to periplasm, no gene assigned.
- L-alanine [periplasm] + Sodium [periplasm] <=> L-alanine [cytoplasm] + Sodium [cytoplasm]. Alanine-Sodium symporter, periplasmatic, no gene assigned.
- Allantoin [extracellular] <=> Allantoin [periplasm]. Allantoin diffusion extracellular to periplasm, no gene assigned.
- Allantoin [periplasm] + proton [periplasm] <=> Allantoin [cytoplasm] + proton [cytoplasm]. Allatoin transport in via proton symport, periplasmatic, no gene assigned.
- 7-Amino Nitrozepam [extracellular] <=> 7-Amino Nitrozepam [periplasm]. 7-Amino Nitrozepam diffusion extracellular to periplasm, no gene assigned.
- 7-Amino Nitrozepam [periplasm] <=> 7-Amino Nitrozepam [cytoplasm]. 7-Amino Nitrozepam transport, reversible, hypothetical reaction, periplasmatic, no gene assigned.
- L-asparagine [extracellular] <=> L-asparagine [periplasm]. L-asparagine diffusion extracellular to periplasm, no gene assigned.
- L-asparagine [periplasm] + proton [periplasm] <=> L-asparagine [cytoplasm] + proton [cytoplasm]. L-asparagine reversible transport via proton symport, periplasmatic, no gene assigned.
- Brivudine [extracellular] <=> Brivudine [periplasm]. Brivudine diffusion extracellular to periplasm, no gene assigned.
- Brivudine [periplasm] + proton [periplasm] => Brivudine [cytoplasm] + proton [cytoplasm]. Brivudine transport in via proton symport, periplasmatic, no gene assigned.
- (E)-5-(2-Bromovinyl)Uracil [cytoplasm] => (E)-5-(2-Bromovinyl)Uracil [periplasm]. (E)-5-(2-Bromovinyl)Uracil export, periplasmatic, no gene assigned.
- (E)-5-(2-Bromovinyl)Uracil [extracellular] <=> (E)-5-(2-Bromovinyl)Uracil [periplasm]. (E)-5-(2-Bromovinyl)Uracil diffusion extracellular to periplasm, no gene assigned.
- Benzamide [periplasm] + proton [periplasm] <=> Benzamide [cytoplasm] + proton [cytoplasm]. Benzamide transport via proton symport, periplasm, no gene assigned.
- benzoate [cytoplasm] => benzoate [periplasm]. beta-glucuronidase reaction product export Benzoate, periplasmatic, no gene assigned.
- benzoate [extracellular] <=> benzoate [periplasm]. benzoate diffusion extracellular to periplasm, no gene assigned.
- calcium(2+) [extracellular] <=> calcium(2+) [periplasm]. calcium(2+) diffusion extracellular to periplasm (EC 3.6.3.8), no gene assigned.
- calcium(2+) [periplasm] + proton [cytoplasm] => calcium(2+) [cytoplasm] + proton [periplasm]. Calcium transport via proton antiport, irreversible, periplasmatic, no gene assigned.
- Cob(I)alamin [extracellular] <=> Cob(I)alamin [periplasm]. Cob(I)alamin diffusion extracellular to periplasm, no gene assigned.
- ATP [cytoplasm] + Cob(I)alamin [periplasm] + Water [cytoplasm] => ADP [cytoplasm] + Cob(I)alamin [cytoplasm] + proton [cytoplasm] + hydrogenphosphate [cytoplasm]. Cob(1)alamin transport via ABC system, periplasmatic (EC 3.6.3.33), no gene assigned.
- Cob(II)alamin [extracellular] <=> Cob(II)alamin [periplasm]. Cob(II)alamin diffusion extracellular to periplasm, no gene assigned.
- ATP [cytoplasm] + Cob(II)alamin [periplasm] + Water [cytoplasm] => ADP [cytoplasm] + Cob(II)alamin [cytoplasm] + proton [cytoplasm] + hydrogenphosphate [cytoplasm]. Cob(II)alamin transport via ABC system, periplasmatic, no gene assigned.
- ATP [cytoplasm] + Cadmium [cytoplasm] + Water [cytoplasm] => ADP [cytoplasm] + Cadmium [periplasm] + proton [cytoplasm] + hydrogenphosphate [cytoplasm]. cadmium transport out via ABC system, periplasmatic, no gene assigned.
- Cadmium [extracellular] <=> Cadmium [periplasm]. Cadmium diffusion extracellular to periplasm, no gene assigned.
- L-cysteinylglycine [extracellular] <=> L-cysteinylglycine [periplasm]. L-cysteinylglycine diffusion extracellular to periplasm, no gene assigned.
- ATP [cytoplasm] + L-cysteinylglycine [periplasm] + Water [cytoplasm] => ADP [cytoplasm] + L-cysteinylglycine [cytoplasm] + proton [cytoplasm] + hydrogenphosphate [cytoplasm]. L-cysteinylglycine transport via ABC system, periplasmatic, no gene assigned.
- Chloramphenicol [extracellular] <=> Chloramphenicol [periplasm]. Chloramphenicol diffusion extracellular to periplasm, no gene assigned.
- Chloramphenicol [periplasm] <=> Chloramphenicol [cytoplasm]. Chloramphenicol transport, reversible, hypothetical reaction, periplasmatic, no gene assigned.
- Choline [extracellular] <=> Choline [periplasm]. Choline diffusion extracellular to periplasm, no gene assigned.
- Choline [periplasm] + proton [periplasm] <=> Choline [cytoplasm] + proton [cytoplasm]. choline transport via proton symport, reversible, periplasmatic, no gene assigned.
- Chloride [extracellular] <=> Chloride [periplasm]. Chloride diffusion extracellular to periplasm, no gene assigned.
- Chloride [periplasm] <=> Chloride [cytoplasm]. Major Facilitator(MFS) TCDB:2.A.1.14.6, periplasmatic, no gene assigned.
- Carbon dioxide [extracellular] <=> Carbon dioxide [periplasm]. carbon dioxide diffusion extracellular to periplasm, no gene assigned.
- Carbon dioxide [periplasm] <=> Carbon dioxide [cytoplasm]. CO2 Transporter via Diffusion, periplasmatic, no gene assigned.
- Co2+ [extracellular] <=> Co2+ [periplasm]. Co2+ diffusion extracellular to periplasm, no gene assigned.
- Co2+ [cytoplasm] <=> Co2+ [periplasm]. cobalt transport in/out via permease (no H+), periplasmatic, no gene assigned.
- chromate [cytoplasm] + proton [periplasm] <=> chromate [periplasm] + proton [cytoplasm]. chromate transport out via proton antiport, periplasmatic, no gene assigned.
- chromate [extracellular] <=> chromate [periplasm]. chromate diffusion extracellular to periplasm, no gene assigned.
- cytosine [extracellular] <=> cytosine [periplasm]. cytosine diffusion extracellular to periplasm, no gene assigned.
- cytosine [periplasm] + proton [periplasm] <=> cytosine [cytoplasm] + proton [cytoplasm]. cytosine transport inout via proton symporter, periplasmatic, no gene assigned.
- Cu2+ [extracellular] <=> Cu2+ [periplasm]. Cu2+ diffusion extracellular to periplasm, no gene assigned.
- ATP [cytoplasm] + Cu2+ [periplasm] + Water [cytoplasm] => ADP [cytoplasm] + Cu2+ [cytoplasm] + proton [cytoplasm] + hydrogenphosphate [cytoplasm]. Copper transport via ABC system, periplasmatic, no gene assigned.
- ATP [cytoplasm] + Cu2+ [cytoplasm] + Water [cytoplasm] => ADP [cytoplasm] + Cu2+ [periplasm] + proton [cytoplasm] + hydrogenphosphate [cytoplasm]. Copper export via ATPase, periplasmatic, no gene assigned.
- Cytidine [extracellular] <=> Cytidine [periplasm]. Cytidine diffusion extracellular to periplasm, no gene assigned.
- Cytidine [periplasm] + proton [periplasm] <=> Cytidine [cytoplasm] + proton [cytoplasm]. Cytidine Transport in via Proton Symport, Reversible, periplasmatic, no gene assigned.
- Clonazepam [extracellular] <=> Clonazepam [periplasm]. Clonazepam diffusion extracellular to periplasm, no gene assigned.
- Clonazepam [periplasm] <=> Clonazepam [cytoplasm]. Clonazepam transport, reversible, hypothetical reaction, periplasmatic, no gene assigned.
- 2-deoxyadenosine [extracellular] <=> 2-deoxyadenosine [periplasm]. 2-deoxyadenosine diffusion extracellular to periplasm, no gene assigned.
- 2-deoxyadenosine [periplasm] + proton [periplasm] <=> 2-deoxyadenosine [cytoplasm] + proton [cytoplasm]. deoxyadenosine transport in via proton symport reversible, periplasmatic, no gene assigned.
- Deoxycytidine [extracellular] <=> Deoxycytidine [periplasm]. Deoxycytidine diffusion extracellular to periplasm, no gene assigned.
- Deoxycytidine [periplasm] + proton [periplasm] <=> Deoxycytidine [cytoplasm] + proton [cytoplasm]. deoxycytidine transport in via proton symport reversible, periplasmatic, no gene assigned.
- Gemcitabine [extracellular] <=> Gemcitabine [periplasm]. Gemcitabine diffusion extracellular to periplasm, no gene assigned.
- ATP [cytoplasm] + Gemcitabine [periplasm] + Water [cytoplasm] => ADP [cytoplasm] + Gemcitabine [cytoplasm] + proton [cytoplasm] + hydrogenphosphate [cytoplasm]. Gemcitabine (2,2-difluorodeoxycytidine) Purine nucleoside ABC transporter, periplasmatic, no gene assigned.
- 2,2-Difluorodeoxyuridine [cytoplasm] => 2,2-Difluorodeoxyuridine [periplasm]. 2,2-Difluorodeoxyuridine export, periplasmatic, no gene assigned.
- 2,2-Difluorodeoxyuridine [extracellular] <=> 2,2-Difluorodeoxyuridine [periplasm]. 2,2-Difluorodeoxyuridine diffusion extracellular to periplasm, no gene assigned.
- Deoxyguanosine [extracellular] <=> Deoxyguanosine [periplasm]. Deoxyguanosine diffusion extracellular to periplasm, no gene assigned.
- Deoxyguanosine [periplasm] + proton [periplasm] => Deoxyguanosine [cytoplasm] + proton [cytoplasm]. deoxyguanosine transport in via proton symport, periplasmatic, no gene assigned.
- Deoxyinosine [extracellular] <=> Deoxyinosine [periplasm]. Deoxyinosine diffusion extracellular to periplasm, no gene assigned.
- Deoxyinosine [periplasm] + proton [periplasm] => Deoxyinosine [cytoplasm] + proton [cytoplasm]. deoxyinosine transport in via proton symport, periplasmatic, no gene assigned.
- Deoxyuridine [extracellular] <=> Deoxyuridine [periplasm]. Deoxyuridine diffusion extracellular to periplasm, no gene assigned.
- Deoxyuridine [periplasm] + proton [periplasm] => Deoxyuridine [cytoplasm] + proton [cytoplasm]. deoxyuridine transport in via proton symport, periplasmatic, no gene assigned.
- 5-Fluorocytosine [extracellular] <=> 5-Fluorocytosine [periplasm]. 5-Fluorocytosine diffusion extracellular to periplasm, no gene assigned.
- 5-Fluorocytosine [periplasm] <=> 5-Fluorocytosine [cytoplasm]. 5-fluorocytosine transport via Faciliated Diffusion, periplasmatic, no gene assigned.
- Fe2+ [extracellular] <=> Fe2+ [periplasm]. Fe2+ diffusion extracellular to periplasm, no gene assigned.
- ATP [cytoplasm] + Fe2+ [periplasm] + Water [cytoplasm] => ADP [cytoplasm] + Fe2+ [cytoplasm] + proton [cytoplasm] + hydrogenphosphate [cytoplasm]. iron (II) transport via ABC system, periplasmatic, no gene assigned.
- Fe3+ [extracellular] <=> Fe3+ [periplasm]. Fe3+ diffusion extracellular to periplasm, no gene assigned.
- ATP [cytoplasm] + Fe3+ [periplasm] + Water [cytoplasm] => ADP [cytoplasm] + Fe3+ [cytoplasm] + proton [cytoplasm] + hydrogenphosphate [cytoplasm]. iron (III) transport via ABC system, periplasmatic (EC 3.6.3.30), no gene assigned.
- Ferrichrome [extracellular] <=> Ferrichrome [periplasm]. Ferrichrome diffusion extracellular to periplasm, no gene assigned.
- ATP [cytoplasm] + Ferrichrome [periplasm] + Water [cytoplasm] => ADP [cytoplasm] + Ferrichrome [cytoplasm] + proton [cytoplasm] + hydrogenphosphate [cytoplasm]. Ferrichrome transport via ABC module, periplasmatic (EC 3.6.3.34), no gene assigned.
- glycolaldehyde [extracellular] <=> glycolaldehyde [periplasm]. glycolaldehyde diffusion extracellular to periplasm, no gene assigned.
- glycolaldehyde [periplasm] <=> glycolaldehyde [cytoplasm]. Glycoaldehydye reversible transport, periplasmatic, no gene assigned.
- L-glutamate [extracellular] <=> L-glutamate [periplasm]. L-glutamate diffusion extracellular to periplasm, no gene assigned.
- L-glutamate [periplasm] + proton [periplasm] <=> L-glutamate [cytoplasm] + proton [cytoplasm]. L-glutamate transport via proton symport, reversible, periplasmatic, no gene assigned.
- L-glutamate [periplasm] + Sodium [periplasm] => L-glutamate [cytoplasm] + Sodium [cytoplasm]. Major Facilitator (Mfs) Tcdb:2.A.18.6.3, periplasmatic, no gene assigned.
- Glycyl-L-asparagine [extracellular] <=> Glycyl-L-asparagine [periplasm]. Glycyl-L-asparagine diffusion extracellular to periplasm, no gene assigned.
- ATP [cytoplasm] + Glycyl-L-asparagine [periplasm] + Water [cytoplasm] => ADP [cytoplasm] + Glycyl-L-asparagine [cytoplasm] + proton [cytoplasm] + hydrogenphosphate [cytoplasm]. Glycyl-L-asparagine transport via ABC system, periplasmatic, no gene assigned.
- Glycyl-L-aspartate [extracellular] <=> Glycyl-L-aspartate [periplasm]. Glycyl-L-aspartate diffusion extracellular to periplasm, no gene assigned.
- ATP [cytoplasm] + Glycyl-L-aspartate [periplasm] + Water [cytoplasm] => ADP [cytoplasm] + Glycyl-L-aspartate [cytoplasm] + proton [cytoplasm] + hydrogenphosphate [cytoplasm]. Glycyl-L-aspartate transport via ABC system, periplasmatic, no gene assigned.
- Gly-Cys [extracellular] <=> Gly-Cys [periplasm]. Gly-Cys diffusion extracellular to periplasm, no gene assigned.
- ATP [cytoplasm] + Gly-Cys [periplasm] + Water [cytoplasm] => ADP [cytoplasm] + Gly-Cys [cytoplasm] + proton [cytoplasm] + hydrogenphosphate [cytoplasm]. Gly-Cys ABC transporter, periplasmatic, no gene assigned.
- Glycyl-L-glutamine [extracellular] <=> Glycyl-L-glutamine [periplasm]. Glycyl-L-glutamine diffusion extracellular to periplasm, no gene assigned.
- ATP [cytoplasm] + Glycyl-L-glutamine [periplasm] + Water [cytoplasm] => ADP [cytoplasm] + Glycyl-L-glutamine [cytoplasm] + proton [cytoplasm] + hydrogenphosphate [cytoplasm]. Glycyl-L-glutamine transport via ABC system, periplasmatic, no gene assigned.
- Glycyl-L-glutamate [extracellular] <=> Glycyl-L-glutamate [periplasm]. Glycyl-L-glutamate diffusion extracellular to periplasm, no gene assigned.
- ATP [cytoplasm] + Glycyl-L-glutamate [periplasm] + Water [cytoplasm] => ADP [cytoplasm] + Glycyl-L-glutamate [cytoplasm] + proton [cytoplasm] + hydrogenphosphate [cytoplasm]. Glycyl-L-glutamate transport via ABC system, periplasmatic, no gene assigned.
- Glycylleucine [extracellular] <=> Glycylleucine [periplasm]. Glycylleucine diffusion extracellular to periplasm, no gene assigned.
- Glycylleucine [periplasm] + proton [periplasm] => Glycylleucine [cytoplasm] + proton [cytoplasm]. Transport of Glycylleucine by the Apical Pept1 Amino Acid Transporters, periplasmatic, no gene assigned.
- Glycyl-L-methionine [extracellular] <=> Glycyl-L-methionine [periplasm]. Glycyl-L-methionine diffusion extracellular to periplasm, no gene assigned.
- ATP [cytoplasm] + Glycyl-L-methionine [periplasm] + Water [cytoplasm] => ADP [cytoplasm] + Glycyl-L-methionine [cytoplasm] + proton [cytoplasm] + hydrogenphosphate [cytoplasm]. Glycyl-L-methionine transport via ABC system, periplasmatic, no gene assigned.
- Glycylphenylalanine [extracellular] <=> Glycylphenylalanine [periplasm]. Glycylphenylalanine diffusion extracellular to periplasm, no gene assigned.
- ATP [cytoplasm] + Glycylphenylalanine [periplasm] + Water [cytoplasm] => ADP [cytoplasm] + Glycylphenylalanine [cytoplasm] + proton [cytoplasm] + hydrogenphosphate [cytoplasm]. Glycyl-L-phenylalanine transport via ABC system, periplasmatic, no gene assigned.
- Glycylproline [extracellular] <=> Glycylproline [periplasm]. Glycylproline diffusion extracellular to periplasm, no gene assigned.
- ATP [cytoplasm] + Glycylproline [periplasm] + Water [cytoplasm] => ADP [cytoplasm] + Glycylproline [cytoplasm] + proton [cytoplasm] + hydrogenphosphate [cytoplasm]. Glycyl-L-proline transport via ABC system, periplasmatic, no gene assigned.
- Glycyl-L-tyrosine [extracellular] <=> Glycyl-L-tyrosine [periplasm]. Glycyl-L-tyrosine diffusion extracellular to periplasm, no gene assigned.
- ATP [cytoplasm] + Glycyl-L-tyrosine [periplasm] + Water [cytoplasm] => ADP [cytoplasm] + Glycyl-L-tyrosine [cytoplasm] + proton [cytoplasm] + hydrogenphosphate [cytoplasm]. Glycyl-L-tyrosine transport via ABC system, periplasmatic, no gene assigned.
- Guanosine [extracellular] <=> Guanosine [periplasm]. Guanosine diffusion extracellular to periplasm, no gene assigned.
- Guanosine [periplasm] + proton [periplasm] <=> Guanosine [cytoplasm] + proton [cytoplasm]. Guanosine Transport in via Proton Symport Reversible, periplasmatic, no gene assigned.
- Water [extracellular] <=> Water [periplasm]. Water diffusion extracellular to periplasm, no gene assigned.
- Water [periplasm] <=> Water [cytoplasm]. H2O Transport via Diffusion, periplasmatic, no gene assigned.
- Hexadecanoate (n-C16:0) [extracellular] <=> Hexadecanoate (n-C16:0) [periplasm]. Hexadecanoate (n-C16:0) diffusion extracellular to periplasm, no gene assigned.
- proton [periplasm] + Hexadecanoate (n-C16:0) [periplasm] => proton [cytoplasm] + Hexadecanoate (n-C16:0) [cytoplasm]. Hexadecanoate transport via proton symport, periplasmatic, no gene assigned.
- ATP [cytoplasm] + Water [cytoplasm] + Hg2+ [cytoplasm] => ADP [cytoplasm] + proton [cytoplasm] + Hg2+ [periplasm] + hydrogenphosphate [cytoplasm]. Mercury (Hg+2) ABC transporter, periplasmatic, no gene assigned.
- Hg2+ [extracellular] <=> Hg2+ [periplasm]. Hg2+ diffusion extracellular to periplasm, no gene assigned.
- Hypoxanthine [extracellular] <=> Hypoxanthine [periplasm]. Hypoxanthine diffusion extracellular to periplasm, no gene assigned.
- Hypoxanthine [periplasm] => Hypoxanthine [cytoplasm]. Hypoxanthine transport irreversible, periplasmatic, no gene assigned.
- proton [extracellular] <=> proton [periplasm]. proton diffusion extracellular to periplasm, no gene assigned.
- L-isoleucine [extracellular] <=> L-isoleucine [periplasm]. L-isoleucine diffusion extracellular to periplasm, no gene assigned.
- proton [periplasm] + L-isoleucine [periplasm] <=> proton [cytoplasm] + L-isoleucine [cytoplasm]. L-isoleucine reversible transport via proton symport, periplasmatic, no gene assigned.
- Inosine [extracellular] <=> Inosine [periplasm]. Inosine diffusion extracellular to periplasm, no gene assigned.
- proton [periplasm] + Inosine [periplasm] <=> proton [cytoplasm] + Inosine [cytoplasm]. Inosine Transport in via Proton Symport, Reversible, periplasmatic, no gene assigned.
- potassium [extracellular] <=> potassium [periplasm]. potassium diffusion extracellular to periplasm, no gene assigned.
- potassium [periplasm] <=> potassium [cytoplasm]. potassium transport via uniport reversible (facilitated diffusion), periplasmatic, no gene assigned.
- proton [periplasm] + potassium [cytoplasm] => proton [cytoplasm] + potassium [periplasm]. potassium proton antiporter irreversible, periplasmatic, no gene assigned.
- proton [periplasm] + potassium [periplasm] + Zinc [cytoplasm] <=> proton [cytoplasm] + potassium [cytoplasm] + Zinc [periplasm]. ZN2t4, periplasmatic, no gene assigned.
- Zinc [extracellular] <=> Zinc [periplasm]. Zinc diffusion extracellular to periplasm, no gene assigned.
- D-lactate [extracellular] <=> D-lactate [periplasm]. D-lactate diffusion extracellular to periplasm, no gene assigned.
- proton [periplasm] + D-lactate [periplasm] <=> proton [cytoplasm] + D-lactate [cytoplasm]. D-Lactate Transport via Proton Symport, periplasmatic, no gene assigned.
- L-lactate [extracellular] <=> L-lactate [periplasm]. L-lactate diffusion extracellular to periplasm, no gene assigned.
- proton [periplasm] + L-lactate [periplasm] <=> proton [cytoplasm] + L-lactate [cytoplasm]. L-Lactate Reversible Transport via Proton Symport, periplasmatic, no gene assigned.
- L-leucine [extracellular] <=> L-leucine [periplasm]. L-leucine diffusion extracellular to periplasm, no gene assigned.
- proton [periplasm] + L-leucine [periplasm] <=> proton [cytoplasm] + L-leucine [cytoplasm]. L-leucine reversible transport via proton symport, periplasmatic, no gene assigned.
- L-lysine [extracellular] <=> L-lysine [periplasm]. L-lysine diffusion extracellular to periplasm, no gene assigned.
- proton [periplasm] + L-lysine [periplasm] <=> proton [cytoplasm] + L-lysine [cytoplasm]. L-lysine reversible transport via proton symport, periplasmatic, no gene assigned.
- L-malate [extracellular] <=> L-malate [periplasm]. (S)-malate(2-) diffusion extracellular to periplasm, no gene assigned.
- L-malate [periplasm] + Sodium [periplasm] <=> L-malate [cytoplasm] + Sodium [cytoplasm]. na1[c]/malate symporter, periplasmatic, no gene assigned.
- proton [periplasm] + L-malate [periplasm] <=> proton [cytoplasm] + L-malate [cytoplasm]. L-malate reversible transport via proton symport, periplasmatic, no gene assigned.
- L-methionyl-L-alanine [extracellular] <=> L-methionyl-L-alanine [periplasm]. L-methionyl-L-alanine diffusion extracellular to periplasm, no gene assigned.
- ATP [cytoplasm] + Water [cytoplasm] + L-methionyl-L-alanine [periplasm] => ADP [cytoplasm] + proton [cytoplasm] + L-methionyl-L-alanine [cytoplasm] + hydrogenphosphate [cytoplasm]. L-methionyl-L-alanine transport via ABC system, periplasmatic, no gene assigned.
- L-methionine [extracellular] <=> L-methionine [periplasm]. L-methionine diffusion extracellular to periplasm, no gene assigned.
- proton [periplasm] + L-methionine [periplasm] <=> proton [cytoplasm] + L-methionine [cytoplasm]. L-methionine reversible transport via proton symport, periplasmatic, no gene assigned.
- magnesium [extracellular] <=> magnesium [periplasm]. magnesium diffusion extracellular to periplasm, no gene assigned.
- ATP [cytoplasm] + Water [cytoplasm] + magnesium [periplasm] => ADP [cytoplasm] + proton [cytoplasm] + magnesium [cytoplasm] + hydrogenphosphate [cytoplasm]. magnesium transport via ABC system, periplasmatic, no gene assigned.
- magnesium [cytoplasm] <=> magnesium [periplasm]. magnesium transport in/out via permease (no H+), periplasmatic, no gene assigned.
- Mn2+ [extracellular] <=> Mn2+ [periplasm]. Mn2+ diffusion extracellular to periplasm, no gene assigned.
- proton [periplasm] + Mn2+ [periplasm] => proton [cytoplasm] + Mn2+ [cytoplasm]. manganese transport in via proton symport, periplasmatic, no gene assigned.
- Menaquinone 7 [extracellular] <=> Menaquinone 7 [periplasm]. Menaquinone 7 diffusion extracellular to periplasm, no gene assigned.
- Menaquinone 7 [periplasm] => Menaquinone 7 [cytoplasm]. Menaquinone secretion (menaquinone 7), periplasmatic, no gene assigned.
- Nitrous oxide [extracellular] <=> Nitrous oxide [periplasm]. Nitrous oxide diffusion extracellular to periplasm, no gene assigned.
- Sodium [extracellular] <=> Sodium [periplasm]. Sodium diffusion extracellular to periplasm, no gene assigned.
- proton [periplasm] + Sodium [cytoplasm] => proton [cytoplasm] + Sodium [periplasm]. sodium transport out via proton antiport, periplasmatic, no gene assigned.
- Nitrosochloramphenicol [extracellular] <=> Nitrosochloramphenicol [periplasm]. Nitrosochloramphenicol diffusion extracellular to periplasm, no gene assigned.
- Nitrosochloramphenicol [periplasm] <=> Nitrosochloramphenicol [cytoplasm]. Nitrosochloramphenicol transport, reversible, hypothetical reaction, periplasmatic, no gene assigned.
- Ammonium [periplasm] <=> Ammonium [cytoplasm]. Transport of Ammonium ion, periplasmatic, no gene assigned.
- Ammonium [extracellular] <=> Ammonium [periplasm]. Ammonium diffusion extracellular to periplasm, no gene assigned.
- NMN [extracellular] <=> NMN [periplasm]. NMN diffusion extracellular to periplasm, no gene assigned.
- NMN [periplasm] => NMN [cytoplasm]. NMN permease, periplasmatic, no gene assigned.
- Nitric oxide [extracellular] <=> Nitric oxide [periplasm]. Nitric oxide diffusion extracellular to periplasm, no gene assigned.
- Nitrazepam, Benzalin, Neozepam [extracellular] <=> Nitrazepam, Benzalin, Neozepam [periplasm]. Nitrazepam, Benzalin, Neozepam diffusion extracellular to periplasm, no gene assigned.
- Nitrazepam, Benzalin, Neozepam [periplasm] <=> Nitrazepam, Benzalin, Neozepam [cytoplasm]. Nitrazepam transport, reversible, hypothetical reaction, periplasmatic, no gene assigned.
- O2 [periplasm] => O2 [cytoplasm]. O2 transport in via diffusion, periplasmatic, no gene assigned.
- O2 [extracellular] <=> O2 [periplasm]. O2 diffusion extracellular to periplasm, no gene assigned.
- octadecanoate (n-C18:0) [extracellular] <=> octadecanoate (n-C18:0) [periplasm]. octadecanoate (n-C18:0) diffusion extracellular to periplasm, no gene assigned.
- proton [periplasm] + octadecanoate (n-C18:0) [periplasm] => proton [cytoplasm] + octadecanoate (n-C18:0) [cytoplasm]. Octadecanoate transport via proton symport, periplasmatic, no gene assigned.
- Ornithine [extracellular] <=> Ornithine [periplasm]. Ornithine diffusion extracellular to periplasm, no gene assigned.
- proton [periplasm] + Ornithine [periplasm] <=> proton [cytoplasm] + Ornithine [cytoplasm]. orntithine reversible transport in via proton symport, periplasmatic, no gene assigned.
- Lead [extracellular] <=> Lead [periplasm]. Lead diffusion extracellular to periplasm, no gene assigned.
- ATP [cytoplasm] + Water [cytoplasm] + Lead [cytoplasm] => ADP [cytoplasm] + proton [cytoplasm] + Lead [periplasm] + hydrogenphosphate [cytoplasm]. Lead (Pb+2) ABC transporter, periplasmatic, no gene assigned.
- Protoheme [extracellular] <=> Protoheme [periplasm]. Protoheme diffusion extracellular to periplasm, no gene assigned.
- ATP [cytoplasm] + Water [cytoplasm] + Protoheme [periplasm] => ADP [cytoplasm] + proton [cytoplasm] + Protoheme [cytoplasm] + hydrogenphosphate [cytoplasm]. Heme transport via ABC system, periplasmatic, no gene assigned.
- L-phenylalanine [extracellular] <=> L-phenylalanine [periplasm]. L-phenylalanine diffusion extracellular to periplasm, no gene assigned.
- proton [periplasm] + L-phenylalanine [periplasm] <=> proton [cytoplasm] + L-phenylalanine [cytoplasm]. L-phenylalanine reversible transport via proton symport, periplasmatic, no gene assigned.
- ATP [cytoplasm] + Water [cytoplasm] + hydrogenphosphate [periplasm] => ADP [cytoplasm] + proton [cytoplasm] + 2 hydrogenphosphate [cytoplasm]. phosphate transport via ABC system, periplasmatic, no gene assigned.
- proton [periplasm] + hydrogenphosphate [periplasm] <=> proton [cytoplasm] + hydrogenphosphate [cytoplasm]. Transport of Orthophosphate, periplasmatic, no gene assigned.
- hydrogenphosphate [extracellular] <=> hydrogenphosphate [periplasm]. hydrogenphosphate diffusion extracellular to periplasm, no gene assigned.
- proton [cytoplasm] + Diphosphate [cytoplasm] => proton [periplasm] + Diphosphate [periplasm]. Diphosphate export via proton symport, periplasmatic, no gene assigned.
- Diphosphate [extracellular] <=> Diphosphate [periplasm]. Diphosphate diffusion extracellular to periplasm, no gene assigned.
- L-proline [extracellular] <=> L-proline [periplasm]. L-proline diffusion extracellular to periplasm, no gene assigned.
- proton [periplasm] + L-proline [periplasm] <=> proton [cytoplasm] + L-proline [cytoplasm]. L-Proline Reversible Transport via Proton Symport, periplasmatic, no gene assigned.
- Sodium [periplasm] + L-proline [periplasm] => Sodium [cytoplasm] + L-proline [cytoplasm]. Na+/Proline-L Symporter, periplasmatic, no gene assigned.
- Putrescine [extracellular] <=> Putrescine [periplasm]. Putrescine diffusion extracellular to periplasm, no gene assigned.
- proton [periplasm] + Putrescine [periplasm] => proton [cytoplasm] + Putrescine [cytoplasm]. putrescine transport in via proton symport, periplasmatic, no gene assigned.
- R406 [extracellular] <=> R406 [periplasm]. R406 diffusion extracellular to periplasm, no gene assigned.
- R788 (Fostamatinib) [extracellular] <=> R788 (Fostamatinib) [periplasm]. R788 (Fostamatinib) diffusion extracellular to periplasm, no gene assigned.
- L-serine [extracellular] <=> L-serine [periplasm]. L-serine diffusion extracellular to periplasm, no gene assigned.
- proton [periplasm] + L-serine [periplasm] <=> proton [cytoplasm] + L-serine [cytoplasm]. L-serine reversible transport via proton symport, periplasmatic, no gene assigned.
- Siroheme [extracellular] <=> Siroheme [periplasm]. Siroheme diffusion extracellular to periplasm, no gene assigned.
- ATP [cytoplasm] + Water [cytoplasm] + Siroheme [periplasm] => ADP [cytoplasm] + proton [cytoplasm] + hydrogenphosphate [cytoplasm] + Siroheme [cytoplasm]. Siroheme transport via ABC system, periplasmatic, no gene assigned.
- sulfate [extracellular] <=> sulfate [periplasm]. sulfate diffusion extracellular to periplasm, no gene assigned.
- proton [periplasm] + sulfate [periplasm] <=> proton [cytoplasm] + sulfate [cytoplasm]. sulfate transport in via proton symport, periplasmatic, no gene assigned.
- Spermidine [extracellular] <=> Spermidine [periplasm]. Spermidine diffusion extracellular to periplasm, no gene assigned.
- ATP [cytoplasm] + Water [cytoplasm] + Spermidine [periplasm] => ADP [cytoplasm] + proton [cytoplasm] + hydrogenphosphate [cytoplasm] + Spermidine [cytoplasm]. spermidine transport via ABC system, periplasmatic (EC 3.6.3.31), no gene assigned.
- Sorivudine [extracellular] <=> Sorivudine [periplasm]. Sorivudine diffusion extracellular to periplasm, no gene assigned.
- proton [periplasm] + Sorivudine [periplasm] => proton [cytoplasm] + Sorivudine [cytoplasm]. Sorivudine transport in via proton symport, periplasmatic, no gene assigned.
- Succinate [extracellular] <=> Succinate [periplasm]. Succinate diffusion extracellular to periplasm, no gene assigned.
- proton [periplasm] + Succinate [periplasm] <=> proton [cytoplasm] + Succinate [cytoplasm]. succinate transport via proton symport, periplasmatic, no gene assigned.
- Thiamin [extracellular] <=> Thiamin [periplasm]. Thiamin diffusion extracellular to periplasm, no gene assigned.
- proton [cytoplasm] + Thiamin [periplasm] <=> proton [periplasm] + Thiamin [cytoplasm]. Thiamine Transport in via Proton Antiport, periplasmatic, no gene assigned.
- Thymidine [extracellular] <=> Thymidine [periplasm]. Thymidine diffusion extracellular to periplasm, no gene assigned.
- proton [periplasm] + Thymidine [periplasm] <=> proton [cytoplasm] + Thymidine [cytoplasm]. Thymidine Transport in via Proton Symport Reversible, periplasmatic, no gene assigned.
- tetradecanoate (n-C14:0) [extracellular] <=> tetradecanoate (n-C14:0) [periplasm]. tetradecanoate (n-C14:0) diffusion extracellular to periplasm, no gene assigned.
- proton [periplasm] + tetradecanoate (n-C14:0) [periplasm] => proton [cytoplasm] + tetradecanoate (n-C14:0) [cytoplasm]. Tetradecanoate transport via proton symport, periplasmatic, no gene assigned.
- L-tyrosine [extracellular] <=> L-tyrosine [periplasm]. L-tyrosine diffusion extracellular to periplasm, no gene assigned.
- proton [periplasm] + L-tyrosine [periplasm] <=> proton [cytoplasm] + L-tyrosine [cytoplasm]. L-tyrosine reversible transport via proton symport, periplasmatic, no gene assigned.
- uracil [extracellular] <=> uracil [periplasm]. uracil diffusion extracellular to periplasm, no gene assigned.
- proton [periplasm] + uracil [periplasm] => proton [cytoplasm] + uracil [cytoplasm]. uracil transport in via proton symport, periplasmatic, no gene assigned.
- Uridine [extracellular] <=> Uridine [periplasm]. Uridine diffusion extracellular to periplasm, no gene assigned.
- proton [periplasm] + Uridine [periplasm] <=> proton [cytoplasm] + Uridine [cytoplasm]. Uridine Transport in via Proton Symport Reversible, periplasmatic, no gene assigned.
- L-valine [extracellular] <=> L-valine [periplasm]. L-valine diffusion extracellular to periplasm, no gene assigned.
- proton [periplasm] + L-valine [periplasm] <=> proton [cytoplasm] + L-valine [cytoplasm]. L-valine reversible transport via proton symport, periplasmatic, no gene assigned.

Subsystem: Transport, periplasmatic